Pinene, camphor and geraniol degradation - Pseudomonas sp. SXM-1
KEGG pathway pssx00907
Organism: Pseudomonas sp. SXM-1 (Prokaryotes > Bacteria > other Gammaproteobacteria > Pseudomonas)
Derived from the reference map by orthology, which does not show that the pathway is active here.
Only part of this genome's gene assignments is listed here.
Class: Metabolism > Metabolism of terpenoids and polyketides

Reactions:
- (2E)-5-Methylhexa-2,4-dienoyl-CoA => 3-Hydroxy-5-methylhex-4-enoyl-CoA. (2E)-5-Methylhexa-2,4-dienoyl-CoA + H2O <=> 3-Hydroxy-5-methylhex-4-enoyl-CoA (R08093, EC 4.2.1.17). Catalysed by enoyl-CoA hydratase: DCC84_11520; 3-hydroxyacyl-CoA dehydrogenase / enoyl-CoA hydratase / 3-hydroxybutyryl-CoA epimerase / enoyl-CoA isomerase: fadB (DCC84_08740).
- 3-Hydroxy-5-methylhex-4-enoyl-CoA => 5-Methyl-3-oxo-4-hexenoyl-CoA. 3-Hydroxy-5-methylhex-4-enoyl-CoA + NAD+ <=> 5-Methyl-3-oxo-4-hexenoyl-CoA + NADH + H+ (R08094, EC 1.1.1.35). Catalysed by 3-hydroxyacyl-CoA dehydrogenase / enoyl-CoA hydratase / 3-hydroxybutyryl-CoA epimerase / enoyl-CoA isomerase: fadB.
- cis-2-Methyl-5-isopropylhexa-2,5-dienoyl-CoA => 3-Hydroxy-2,6-dimethyl-5-methylene-heptanoyl-CoA. cis-2-Methyl-5-isopropylhexa-2,5-dienoyl-CoA + H2O <=> 3-Hydroxy-2,6-dimethyl-5-methylene-heptanoyl-CoA (R06411, EC 4.2.1.17). Catalysed by enoyl-CoA hydratase: DCC84_11520; 3-hydroxyacyl-CoA dehydrogenase / enoyl-CoA hydratase / 3-hydroxybutyryl-CoA epimerase / enoyl-CoA isomerase: fadB.
- trans-2-Methyl-5-isopropylhexa-2,5-dienoyl-CoA => 3-Hydroxy-2,6-dimethyl-5-methylene-heptanoyl-CoA. trans-2-Methyl-5-isopropylhexa-2,5-dienoyl-CoA + H2O <=> 3-Hydroxy-2,6-dimethyl-5-methylene-heptanoyl-CoA (R06412, EC 4.2.1.17). Catalysed by enoyl-CoA hydratase: DCC84_11520; 3-hydroxyacyl-CoA dehydrogenase / enoyl-CoA hydratase / 3-hydroxybutyryl-CoA epimerase / enoyl-CoA isomerase: fadB.
